Terpenoid backbone biosynthesis in an organism or community that the file does not name
Subsystem of Oleispira_sp_MAG_04_testmultiplegenomes (TheMEMOLab/SalmonMicrobialGenomeAtlas_SMGA), a genome-scale metabolic model of an organism or community that the file does not name. It holds 10 reactions and 6 genes.
The model file names no subsystems; reactions are grouped by the subsystem or pathway that their identifiers have in BiGG, VMH, KEGG or MetaCyc, so a group may be only a fragment of its pathway.

reaction | equation | compartment | EC | gene rule | PMID
CTP 2 C Methyl D erythritol 4 phosphate cytidylyltransferase | CTP + 2-C-methyl-D-erythritol 4-phosphate -> Diphosphate + 4-(cytidine 5'-diphospho)-2-C-methyl-D-erythritol | cytosol | 2.7.7.60 | Oleispira_sp._MAG_04__testmultiplegenomes.RAST.CDS.422 | -
ATP 4 Cytidine 5 diphospho 2 C methyl D erythritol 2 phosphotransferase | ATP + 4-(cytidine 5'-diphospho)-2-C-methyl-D-erythritol -> H+ + ADP + 2-phospho-4-(cytidine 5'-diphospho)-2-C-methyl-D-erythritol | cytosol | 2.7.1.148 | Oleispira_sp._MAG_04__testmultiplegenomes.RAST.CDS.747 | -
2 Phospho 4 cytidine 5 diphospho 2 C methyl D erythritol CMP lyase cyclizing | 2-phospho-4-(cytidine 5'-diphospho)-2-C-methyl-D-erythritol <-> CMP + 2-C-methyl-D-erythritol 2,4-cyclodiphosphate | cytosol | 4.6.1.12 | Oleispira_sp._MAG_04__testmultiplegenomes.RAST.CDS.421 | -
1 Deoxy D xylulose 5 phosphate isomeroreductase | NADP+ + 2-C-methyl-D-erythritol 4-phosphate <-> H+ + NADPH + 1-deoxy-D-xylulose 5-phosphate | cytosol | 1.1.1.267 | Oleispira_sp._MAG_04__testmultiplegenomes.RAST.CDS.2257 | -
isopentenyl diphosphate NADP plus oxidoreductase | H+ + NADPH + 1-hydroxy-2-methyl-2-(E)-butenyl 4-diphosphate -> H2O + NADP+ + Isopentenyl diphosphate | cytosol | 1.17.1.2 | Oleispira_sp._MAG_04__testmultiplegenomes.RAST.CDS.1762 | -
GPPSYN RXN | Dimethylallyl diphosphate + Isopentenyl diphosphate -> H+ + Diphosphate + Geranyl diphosphate | cytosol | 2.5.1.1 | unknown gene | -
Geranyl diphosphate isopentenyl diphosphate geranyltrans transferase | Isopentenyl diphosphate + Geranyl diphosphate -> H+ + Diphosphate + Farnesyl diphosphate | cytosol | 2.5.1.10 | Oleispira_sp._MAG_04__testmultiplegenomes.RAST.CDS.2014 | -
2E 6E farnesyl diphosphate isopentenyl diphosphate farnesyltranstransferase adding 4 isopentenyl units | 4 Isopentenyl diphosphate + Farnesyl diphosphate -> 4 H+ + 4 Diphosphate + All-trans-Heptaprenyl diphosphate | cytosol | 2.5.1.30 | unknown gene | -
2E 6E farnesyl diphosphate isopentenyl diphosphate cistransferase adding 8 isopentenyl units | 7 Isopentenyl diphosphate + Trans,trans,cis-Geranylgeranyl diphosphate -> 7 H+ + 7 Diphosphate + Undecaprenyl diphosphate | cytosol | 2.5.1.31 | unknown gene | -
R08210 | H+ + NADH + 1-hydroxy-2-methyl-2-(E)-butenyl 4-diphosphate -> H2O + NAD+ + Dimethylallyl diphosphate | cytosol | 1.17.1.2 | Oleispira_sp._MAG_04__testmultiplegenomes.RAST.CDS.1762 | -

Genes: Oleispira_sp._MAG_04__testmultiplegenomes.RAST.CDS.2014, Oleispira_sp._MAG_04__testmultiplegenomes.RAST.CDS.422, Oleispira_sp._MAG_04__testmultiplegenomes.RAST.CDS.747, Oleispira_sp._MAG_04__testmultiplegenomes.RAST.CDS.421, Oleispira_sp._MAG_04__testmultiplegenomes.RAST.CDS.2257, Oleispira_sp._MAG_04__testmultiplegenomes.RAST.CDS.1762